One subsystem of 479117.4 (emmamglass/ProbioticsAndWomensHealth), a genome-scale metabolic model of Brevibacterium ravenspurgense: 5 reactions and 7 genes.
The model file names no subsystems; reactions are grouped by the subsystem or pathway that their identifiers have in BiGG, VMH, KEGG or MetaCyc, so a group may be only a fragment of its pathway.
Identifiers like blut:EW640_08165 are KEGG genes, often of other species, which seem to stand in for this genome's matching genes.

1. Cytosol Aminopeptidase, EC 3.4.11.1, 3.4.11.2, 3.4.11.23
   R-S-Cysteinylglycine + H2O <-> R-S-Alanine + Glycine  (cytosol)
   Genes: blut:EW640_08165 or blut:EW640_04615 or bri:FDF13_10820

2. L-cysteinylglycine dipeptidase, EC 3.4.11.1, 3.4.11.2, 3.4.11.23
   Cys-Gly + H2O <-> Glycine + L-Cysteine  (cytosol)
   Genes: blut:EW640_08165 or blut:EW640_04615 or bri:FDF13_10820

3. Gamma-Glutamylcysteine Synthetase, EC 6.3.2.2
   ATP + L-Glutamate + L-Cysteine -> gamma-Glutamylcysteine + ADP + Phosphate + H+  (cytosol)
   Genes: rrz:CS378_02345 or bri:FDF13_07130

4. Isocitrate Dehydrogenase (Nadp+), EC 1.1.1.42
   NADP + Isocitrate -> NADPH + CO2 + 2-Oxoglutarate  (cytosol)
   Genes: bly:A2T55_07785

5. S-adenosylmethioninamine:cadaverine 3-aminopropyltransferase, EC 2.5.1.16
   Cadaverine + S-Adenosylmethioninamine <-> Aminopropylcadaverine + H+ + 5-Methylthioadenosine  (cytosol)
   Genes: nzo:SAMEA4504057_1728

Subsystem: Glutathione metabolism